One subsystem of 1283.980 (emmamglass/PATHGENN), a genome-scale metabolic model of Staphylococcus haemolyticus: 14 reactions and 23 genes.
The model file names no subsystems; reactions are grouped by the subsystem or pathway that their identifiers have in BiGG, VMH, KEGG or MetaCyc, so a group may be only a fragment of its pathway.
Gene identifiers with a prefix, such as rhk:Kim5_PD00112, appear to be sequence matches in KEGG and can belong to other species.

1. Glyoxalase Ii, EC 3.1.2.6
   (R)-S-Lactoylglutathione + H2O <=> GSH + D-Lactate + H+  (cytosol)
   Genes: rhk:Kim5_PD00112 or cmiu:B1H56_04040 or dji:CH75_05845 or myg:ASO20_01050 or sha:SH1371 or phx:KGNDJEFE_00345

2. (R)-S-Lactoylglutathione methylglyoxal-lyase (isomerizing), EC 4.4.1.5
   (R)-S-Lactoylglutathione <=> GSH + 2-Oxopropanal  (cytosol)
   Genes: cohn:KCTCHS21_57290 or bcq:BCQ_2088 or bsol:FSW04_24995

3. Aldehyde Dehydrogenase, EC 1.2.1.22, 1.2.1.23, 1.2.1.3
   2-Oxopropanal + H2O + NAD <=> NADH + Pyruvate + 2 H+  (cytosol)
   Genes: sha:SH0552

4. D-Lactate Dehydrogenase, EC 1.1.1.28
   NAD + D-Lactate <=> NADH + Pyruvate + H+  (cytosol)
   Genes: sha:SH0545 or sha:SH0493

5. 'malic' enzyme, EC 1.1.1.38, 1.1.1.39
   NAD + L-Malate <=> NADH + CO2 + Pyruvate  (cytosol)
   Genes: shh:ShL2_01108

6. NTP:pyruvate O2-phosphotransferase, EC 2.7.1.40
   NTP + Pyruvate <=> NDP + Phosphoenolpyruvate + H+  (cytosol)
   Genes: sha:SH1227

7. Ppdk, EC 2.7.9.1
   ATP + Phosphate + Pyruvate => PPi + AMP + Phosphoenolpyruvate + 2 H+  (cytosol)
   Genes: shh:ShL2_00346

8. Pyruvate:oxygen 2-oxidoreductase (phosphorylating), EC 1.2.3.3
   O2 + Phosphate + Pyruvate + H+ => Acetylphosphate + CO2 + H2O2  (cytosol)
   Genes: shh:ShL2_00415

9. Acylphosphatase, EC 3.6.1.7
   Acetylphosphate + H2O => Acetate + Phosphate + H+  (cytosol)
   Genes: sha:SH1507

10. ATP:acetate adenylyltransferase, EC 6.2.1.1
   ATP + Acetate => Acetyl adenylate + PPi  (cytosol)
   Genes: shh:ShL2_01077 or sha:SH0436 or lok:Loa_02491

11. Acetyl Adenylate:Coa Acetyltransferase, EC 6.2.1.1
   CoA + Acetyl adenylate <=> AMP + Acetyl-CoA + H+  (cytosol)
   Genes: shh:ShL2_01077 or sha:SH0436 or lok:Loa_02491

12. (R)-Lactate Hydro-Lyase, EC 4.2.1.130
   H2O + 2-Oxopropanal => H+ + D-Lactate  (cytosol)
   Genes: amyc:CU254_23335

13. (S)-lactaldehyde:NAD+ oxidoreductase, EC 1.2.1.-, 1.2.1.21, 1.2.1.22
   L-Lactaldehyde + H2O + NAD <=> L-Lactate + NADH + 2 H+  (cytosol)
   Genes: sha:SH0552

14. (S)-Malate:(acceptor) oxidoreductase, EC 1.1.5.4
   FAD + L-Malate <=> Oxaloacetate + FADH2  (cytosol)
   Genes: shh:ShL2_00592 or shh:ShL2_00348

Subsystem: Pyruvate metabolism